AGORA2 Bacteroides sp 1 1 30: Drug metabolism (part 1 of 2)
Organism: Bacteroides sp 1 1 30
351 reactions and 6 genes.

1. 1-hydroxy S-ibuprofen beta-glucuronidase
   1-hydroxy S-ibuprofen-glucuronide + H2O → 1-hydroxy S-ibuprofen + D-glucuronate + H+  (cytosol)
   Genes: 457387.3.2093_56.peg or 457387.3.2248_56.peg

2. 1-hydroxy S-ibuprofen beta-glucuronidase  extracellular, periplasmatic
   1-hydroxy S-ibuprofen-glucuronide + H2O → 1-hydroxy S-ibuprofen + D-glucuronate + H+  (periplasm)

3. 1-OH-midazolam-glucuronide beta-glucuronidase
   1-OH-midazolam-glucuronide + H2O → 1-OH-midazolam + D-glucuronate  (cytosol)
   Genes: 457387.3.2093_56.peg or 457387.3.2248_56.peg

4. 1-OH-midazolam-glucuronide beta-glucuronidase  extracellular, periplasmatic
   1-OH-midazolam-glucuronide + H2O → 1-OH-midazolam + D-glucuronate  (periplasm)

5. 2-hydroxy-atorvastatin-acyl-glucuronide beta-glucuronidase
   2-hydroxy-atorvastatin-acyl-glucuronide + H2O → 2-hydroxy-atorvastatin-acid / ortho-hydroxy-atorvastatin acid + D-glucuronate + H+  (cytosol)
   Genes: 457387.3.2093_56.peg or 457387.3.2248_56.peg

6. 2-hydroxy-atorvastatin-acyl-glucuronide beta-glucuronidase  extracellular, periplasmatic
   2-hydroxy-atorvastatin-acyl-glucuronide + H2O → 2-hydroxy-atorvastatin-acid / ortho-hydroxy-atorvastatin acid + D-glucuronate + H+  (periplasm)

7. 2-hydroxy-atorvastatin-lactone-glucuronide beta-glucuronidase
   2-hydroxy-atorvastatin-lactone-glucuronide + H2O → 2-hydroxy-atorvastatin-lactone / ortho-hydroxy-atorvastatin lactone + D-glucuronate  (cytosol)
   Genes: 457387.3.2093_56.peg or 457387.3.2248_56.peg

8. 2-hydroxy-atorvastatin-lactone-glucuronide beta-glucuronidase  extracellular, periplasmatic
   2-hydroxy-atorvastatin-lactone-glucuronide + H2O → 2-hydroxy-atorvastatin-lactone / ortho-hydroxy-atorvastatin lactone + D-glucuronate  (periplasm)

9. 2-hydroxy-S-ibuprofen beta-glucuronidase
   2-hydroxy S-ibuprofen-glucuronide + H2O → 2-hydroxy-S-ibuprofen + D-glucuronate + H+  (cytosol)
   Genes: 457387.3.2093_56.peg or 457387.3.2248_56.peg

10. 2-hydroxy-S-ibuprofen beta-glucuronidase  extracellular, periplasmatic
   2-hydroxy S-ibuprofen-glucuronide + H2O → 2-hydroxy-S-ibuprofen + D-glucuronate + H+  (periplasm)

11. 2-Hydroxy Carbamazepine Glucuronide beta-glucuronidase
   2-Hydroxy Carbamazepine Glucuronide + H2O → 2-Hydroxycarbamazepine + D-glucuronate  (cytosol)
   Genes: 457387.3.2093_56.peg or 457387.3.2248_56.peg

12. 2-Hydroxy Carbamazepine Glucuronide beta-glucuronidase  extracellular, periplasmatic
   2-Hydroxy Carbamazepine Glucuronide + H2O → 2-Hydroxycarbamazepine + D-glucuronate  (periplasm)

13. 2-Hydroxymetronidazole Glucuronide beta-glucuronidase
   2-Hydroxymetronidazole Glucuronide + H2O → 2-Hydroxymetronidazole + D-glucuronate  (cytosol)
   Genes: 457387.3.2093_56.peg or 457387.3.2248_56.peg

14. 2-Hydroxymetronidazole Glucuronide beta-glucuronidase  extracellular, periplasmatic
   2-Hydroxymetronidazole Glucuronide + H2O → 2-Hydroxymetronidazole + D-glucuronate  (periplasm)

15. 3-hydroxy S-ibuprofen beta-glucuronidase
   3-hydroxy S-ibuprofen-glucuronide + H2O → 3-hydroxy S-ibuprofen + D-glucuronate + H+  (cytosol)
   Genes: 457387.3.2093_56.peg or 457387.3.2248_56.peg

16. 3-hydroxy S-ibuprofen beta-glucuronidase  extracellular, periplasmatic
   3-hydroxy S-ibuprofen-glucuronide + H2O → 3-hydroxy S-ibuprofen + D-glucuronate + H+  (periplasm)

17. 3-Hydroxy Carbamazepine Glucuronide beta-glucuronidase
   3-Hydroxy Carbamazepine Glucuronide + H2O → 3-Hydroxycarbamazepine + D-glucuronate  (cytosol)
   Genes: 457387.3.2093_56.peg or 457387.3.2248_56.peg

18. 3-Hydroxy Carbamazepine Glucuronide beta-glucuronidase  extracellular, periplasmatic
   3-Hydroxy Carbamazepine Glucuronide + H2O → 3-Hydroxycarbamazepine + D-glucuronate  (periplasm)

19. 3-Hydroxydesloratadine Glucuronide beta-glucuronidase
   3-Hydroxydesloratadine Glucuronide + H2O → 3-Hydroxydesloratadine + D-glucuronate  (cytosol)
   Genes: 457387.3.2093_56.peg or 457387.3.2248_56.peg

20. 3-Hydroxydesloratadine Glucuronide beta-glucuronidase  extracellular, periplasmatic
   3-Hydroxydesloratadine Glucuronide + H2O → 3-Hydroxydesloratadine + D-glucuronate  (periplasm)

21. 3-Hydroxy N-Desethylamiodarone Glucuronide (3-Hydroxy_MDEA_Glc) (M15) beta-glucuronidase
   3-Hydroxy N-Desethylamiodarone Glucuronide (3-Hydroxy_MDEA_Glc) (M15) + H2O → 3-Hydroxy N-Desethylamiodarone (3-Hydroxy_MDEA) (M8) + D-glucuronate  (cytosol)
   Genes: 457387.3.2093_56.peg or 457387.3.2248_56.peg

22. 3-Hydroxy N-Desethylamiodarone Glucuronide (3-Hydroxy_MDEA_Glc) (M15) beta-glucuronidase  extracellular, periplasmatic
   3-Hydroxy N-Desethylamiodarone Glucuronide (3-Hydroxy_MDEA_Glc) (M15) + H2O → 3-Hydroxy N-Desethylamiodarone (3-Hydroxy_MDEA) (M8) + D-glucuronate  (periplasm)

23. 3-Hydroxymorphinan O-Glucuronide beta-glucuronidase
   3-Hydroxymorphinan O-Glucuronide + H2O → 3-Hydroxymorphinan + D-glucuronate  (cytosol)
   Genes: 457387.3.2093_56.peg or 457387.3.2248_56.peg

24. 3-Hydroxymorphinan O-Glucuronide beta-glucuronidase  extracellular, periplasmatic
   3-Hydroxymorphinan O-Glucuronide + H2O → 3-Hydroxymorphinan + D-glucuronate  (periplasm)

25. 4-Dehydroxytempol 1-O-Glucuronide beta-glucuronidase
   4-Dehydroxytempol 1-O-Glucuronide + H2O → 4-Dehydroxytempol + D-glucuronate + H+  (cytosol)
   Genes: 457387.3.2093_56.peg or 457387.3.2248_56.peg

26. 4-Dehydroxytempol 1-O-Glucuronide beta-glucuronidase  extracellular, periplasmatic
   4-Dehydroxytempol 1-O-Glucuronide + H2O → 4-Dehydroxytempol + D-glucuronate + H+  (periplasm)

27. 4-OH-midazolam-glucuronide beta-glucuronidase
   4-OH-midazolam-glucuronide + H2O → 4-OH-midazolam + D-glucuronate  (cytosol)
   Genes: 457387.3.2093_56.peg or 457387.3.2248_56.peg

28. 4-OH-midazolam-glucuronide beta-glucuronidase  extracellular, periplasmatic
   4-OH-midazolam-glucuronide + H2O → 4-OH-midazolam + D-glucuronate  (periplasm)

29. 4-Hydroxydiclofenac Glucuronide beta-glucuronidase
   4-Hydroxydiclofenac Glucuronide + H2O → 4-Hydroxydiclofenac + D-glucuronate + H+  (cytosol)
   Genes: 457387.3.2093_56.peg or 457387.3.2248_56.peg

30. 4-Hydroxydiclofenac Glucuronide beta-glucuronidase  extracellular, periplasmatic
   4-Hydroxydiclofenac Glucuronide + H2O → 4-Hydroxydiclofenac + D-glucuronate + H+  (periplasm)

31. 4-Hydroxybenzyl Ketoprofen Glucuronide beta-glucuronidase
   4-Hydroxybenzyl Ketoprofen Glucuronide + H2O → 4-Hydroxybenzyl Ketoprofen + D-glucuronate + H+  (cytosol)
   Genes: 457387.3.2093_56.peg or 457387.3.2248_56.peg

32. 4-Hydroxybenzyl Ketoprofen Glucuronide beta-glucuronidase  extracellular, periplasmatic
   4-Hydroxybenzyl Ketoprofen Glucuronide + H2O → 4-Hydroxybenzyl Ketoprofen + D-glucuronate + H+  (periplasm)

33. 4-Hydroxy Levamisole Glucuronide beta-glucuronidase
   4-Hydroxy Levamisole Glucuronide + H2O → 4-Hydroxy Levamisole (M1) + D-glucuronate  (cytosol)
   Genes: 457387.3.2093_56.peg or 457387.3.2248_56.peg

34. 4-Hydroxy Levamisole Glucuronide beta-glucuronidase  extracellular, periplasmatic
   4-Hydroxy Levamisole Glucuronide + H2O → 4-Hydroxy Levamisole (M1) + D-glucuronate  (periplasm)

35. 4-Hydroxymethamphetamine Glucuronide beta-glucuronidase
   4-Hydroxymethamphetamine Glucuronide + H2O → 4-Hydroxymethamphetamine + D-glucuronate + H+  (cytosol)
   Genes: 457387.3.2093_56.peg or 457387.3.2248_56.peg

36. 4-Hydroxymethamphetamine Glucuronide beta-glucuronidase  extracellular, periplasmatic
   4-Hydroxymethamphetamine Glucuronide + H2O → 4-Hydroxymethamphetamine + D-glucuronate + H+  (periplasm)

37. 4-Hydroxypropranolol Glucuronide beta-glucuronidase
   4-Hydroxypropranolol Glucuronide + H2O → 4-Hydroxypropanolol + D-glucuronate  (cytosol)
   Genes: 457387.3.2093_56.peg or 457387.3.2248_56.peg

38. 4-Hydroxypropranolol Glucuronide beta-glucuronidase  extracellular, periplasmatic
   4-Hydroxypropranolol Glucuronide + H2O → 4-Hydroxypropanolol + D-glucuronate  (periplasm)

39. 4-Hydroxy Triazolam Glucuronide beta-glucuronidase
   4-Hydroxy Triazolam Glucuronide + H2O → 4-Hydroxytriazolam + D-glucuronate  (cytosol)
   Genes: 457387.3.2093_56.peg or 457387.3.2248_56.peg

40. 4-Hydroxy Triazolam Glucuronide beta-glucuronidase  extracellular, periplasmatic
   4-Hydroxy Triazolam Glucuronide + H2O → 4-Hydroxytriazolam + D-glucuronate  (periplasm)

41. 4-Hydroxyvoriconazole Glucuronide beta-glucuronidase
   4-Hydroxyvoriconazole Glucuronide + H2O → 4-Hydroxyvoriconazole + D-glucuronate + H+  (cytosol)
   Genes: 457387.3.2093_56.peg or 457387.3.2248_56.peg

42. 4-Hydroxyvoriconazole Glucuronide beta-glucuronidase  extracellular, periplasmatic
   4-Hydroxyvoriconazole Glucuronide + H2O → 4-Hydroxyvoriconazole + D-glucuronate + H+  (periplasm)

43. 5-hydroxy-fluvastatin-glucuronide beta-glucuronidase
   5-hydroxy-fluvastatin-glucuronide + H2O → 5-hydroxy-fluvastatin + D-glucuronate  (cytosol)
   Genes: 457387.3.2093_56.peg or 457387.3.2248_56.peg

44. 5-hydroxy-fluvastatin-glucuronide beta-glucuronidase  extracellular, periplasmatic
   5-hydroxy-fluvastatin-glucuronide + H2O → 5-hydroxy-fluvastatin + D-glucuronate  (periplasm)

45. 5-Hydroxy-Sulfapyridine-O-Glucuronide beta-glucuronidase
   5-Hydroxy-Sulfapyridine-O-Glucuronide + H2O → 5-Hydroxy-Sulfapyridine + D-glucuronate + H+  (cytosol)
   Genes: 457387.3.2093_56.peg or 457387.3.2248_56.peg

46. 5-Hydroxy-Sulfapyridine-O-Glucuronide beta-glucuronidase  extracellular, periplasmatic
   5-Hydroxy-Sulfapyridine-O-Glucuronide + H2O → 5-Hydroxy-Sulfapyridine + D-glucuronate + H+  (periplasm)

47. 6-beta-OH-gliclazide-glucuronide beta-glucuronidase
   6-beta-OH-gliclazide-glucuronide + H2O → 6-beta-OH-gliclazide + D-glucuronate  (cytosol)
   Genes: 457387.3.2093_56.peg or 457387.3.2248_56.peg

48. 6-beta-OH-gliclazide-glucuronide beta-glucuronidase  extracellular, periplasmatic
   6-beta-OH-gliclazide-glucuronide + H2O → 6-beta-OH-gliclazide + D-glucuronate  (periplasm)

49. 6-hydroxy-fluvastatin-glucuronide beta-glucuronidase
   6-hydroxy-fluvastatin-glucuronide + H2O → 6-hydroxy-fluvastatin + D-glucuronate  (cytosol)
   Genes: 457387.3.2093_56.peg or 457387.3.2248_56.peg

50. 6-hydroxy-fluvastatin-glucuronide beta-glucuronidase  extracellular, periplasmatic
   6-hydroxy-fluvastatin-glucuronide + H2O → 6-hydroxy-fluvastatin + D-glucuronate  (periplasm)

51. 7-beta-OH-gliclazide beta-glucuronidase
   7-beta-OH-gliclazide-glucuronide + H2O → 7-beta-OH-gliclazide + D-glucuronate  (cytosol)
   Genes: 457387.3.2093_56.peg or 457387.3.2248_56.peg

52. 7-beta-OH-gliclazide beta-glucuronidase  extracellular, periplasmatic
   7-beta-OH-gliclazide-glucuronide + H2O → 7-beta-OH-gliclazide + D-glucuronate  (periplasm)

53. 7-hydroxy-Efavirenz Glucuronide beta-glucuronidase
   7-hydroxy-Efavirenz Glucuronide + H2O → 7-hydroxy-Efavirenz + D-glucuronate + H+  (cytosol)
   Genes: 457387.3.2093_56.peg or 457387.3.2248_56.peg

54. 7-hydroxy-Efavirenz Glucuronide beta-glucuronidase  extracellular, periplasmatic
   7-hydroxy-Efavirenz Glucuronide + H2O → 7-hydroxy-Efavirenz + D-glucuronate + H+  (periplasm)

55. 8 14-Dihydroxyefavirenz Glucuronide beta-glucuronidase
   8,14-Dihydroxyefavirenz Glucuronide + H2O → 8,14-Dihydroxyefavirenz + D-glucuronate + H+  (cytosol)
   Genes: 457387.3.2093_56.peg or 457387.3.2248_56.peg

56. 8 14-Dihydroxyefavirenz Glucuronide beta-glucuronidase  extracellular, periplasmatic
   8,14-Dihydroxyefavirenz Glucuronide + H2O → 8,14-Dihydroxyefavirenz + D-glucuronate + H+  (periplasm)

57. 8-hydroxy-Efavirenz Glucuronide beta-glucuronidase
   8-hydroxy-Efavirenz Glucuronide + H2O → 8-hydroxy-Efavirenz + D-glucuronate + H+  (cytosol)
   Genes: 457387.3.2093_56.peg or 457387.3.2248_56.peg

58. 8-hydroxy-Efavirenz Glucuronide beta-glucuronidase  extracellular, periplasmatic
   8-hydroxy-Efavirenz Glucuronide + H2O → 8-hydroxy-Efavirenz + D-glucuronate + H+  (periplasm)

59. Acetaminophen glucuronide beta-glucuronidase
   Acetaminophen glucuronide + H2O → acetaminophen/ paracetamol + D-glucuronate  (cytosol)
   Genes: 457387.3.2093_56.peg or 457387.3.2248_56.peg

60. Acetaminophen glucuronide beta-glucuronidase  extracellular, periplasmatic
   Acetaminophen glucuronide + H2O → acetaminophen/ paracetamol + D-glucuronate  (periplasm)

61. Acetaminophen Glucuronide beta-glucuronidase
   Acetaminophen Glucuronide + H2O → acetaminophen/ paracetamol + D-glucuronate  (cytosol)
   Genes: 457387.3.2093_56.peg or 457387.3.2248_56.peg

62. Acetaminophen Glucuronide beta-glucuronidase  extracellular, periplasmatic
   Acetaminophen Glucuronide + H2O → acetaminophen/ paracetamol + D-glucuronate  (periplasm)

63. Acetyl 4-Aminobenzoylglycine Glucuronide beta-glucuronidase
   Acetyl 4-Aminobenzoylglycine Glucuronide + H2O → Acetyl 4-Aminobenzoylglycine + D-glucuronate  (cytosol)
   Genes: 457387.3.2093_56.peg or 457387.3.2248_56.peg

64. Acetyl 4-Aminobenzoylglycine Glucuronide beta-glucuronidase  extracellular, periplasmatic
   Acetyl 4-Aminobenzoylglycine Glucuronide + H2O → Acetyl 4-Aminobenzoylglycine + D-glucuronate  (periplasm)

65. Glycerone Phosphate Phosphohydrolase (Fostamatinib), periplasmatic
   O2 [periplasm] + R788 (Fostamatinib) [periplasm] → CO2 [periplasm] + H+ [cytosol] + phosphate [cytosol] + R406 [periplasm]

66. 4-Hydroxyalprazolam Glucuronide beta-glucuronidase
   4-Hydroxyalprazolam Glucuronide + H2O → 4-Hydroxyalprazolam + D-glucuronate  (cytosol)
   Genes: 457387.3.2093_56.peg or 457387.3.2248_56.peg

67. 4-Hydroxyalprazolam Glucuronide beta-glucuronidase  extracellular, periplasmatic
   4-Hydroxyalprazolam Glucuronide + H2O → 4-Hydroxyalprazolam + D-glucuronate  (periplasm)

68. Alpha-Hydroxyalprazolam Glucuronide beta-glucuronidase
   Alpha-Hydroxyalprazolam Glucuronide + H2O → Alpha-Hydroxyalprazolam + D-glucuronate  (cytosol)
   Genes: 457387.3.2093_56.peg or 457387.3.2248_56.peg

69. Alpha-Hydroxyalprazolam Glucuronide beta-glucuronidase  extracellular, periplasmatic
   Alpha-Hydroxyalprazolam Glucuronide + H2O → Alpha-Hydroxyalprazolam + D-glucuronate  (periplasm)

70. Desmethylalfentanil Glucuronide (AM14 Glucuronide) beta-glucuronidase
   Desmethylalfentanil Glucuronide (AM14 Glucuronide) + H2O → Desmethylalfentanil (AM14) + D-glucuronate + H+  (cytosol)
   Genes: 457387.3.2093_56.peg or 457387.3.2248_56.peg

71. Desmethylalfentanil Glucuronide (AM14 Glucuronide) beta-glucuronidase  extracellular, periplasmatic
   Desmethylalfentanil Glucuronide (AM14 Glucuronide) + H2O → Desmethylalfentanil (AM14) + D-glucuronate + H+  (periplasm)

72. AM1c-glucuronide (cyclosporine) beta-glucuronidase
   AM1c-glucuronide (cyclosporine) + H2O → AM1c (cyclosporine) + D-glucuronate  (cytosol)
   Genes: 457387.3.2093_56.peg or 457387.3.2248_56.peg

73. AM1c-glucuronide (cyclosporine) beta-glucuronidase  extracellular, periplasmatic
   AM1c-glucuronide (cyclosporine) + H2O → AM1c (cyclosporine) + D-glucuronate  (periplasm)

74. N-(4-Hydroxyphenyl)Propanamide Glucuronide (AM5 Glucuronide) beta-glucuronidase
   N-(4-Hydroxyphenyl)Propanamide Glucuronide (AM5 Glucuronide) + H2O → N-(4-Hydroxyphenyl)Propanamide (AM5) + D-glucuronate + H+  (cytosol)
   Genes: 457387.3.2093_56.peg or 457387.3.2248_56.peg

75. N-(4-Hydroxyphenyl)Propanamide Glucuronide (AM5 Glucuronide) beta-glucuronidase  extracellular, periplasmatic
   N-(4-Hydroxyphenyl)Propanamide Glucuronide (AM5 Glucuronide) + H2O → N-(4-Hydroxyphenyl)Propanamide (AM5) + D-glucuronate + H+  (periplasm)

76. Desmethylnoralfentanil Glucuronide (AM6 Glucuronide) beta-glucuronidase
   Desmethylnoralfentanil Glucuronide (AM6 Glucuronide) + H2O → Desmethylnoralfentanil (AM6) + D-glucuronate + H+  (cytosol)
   Genes: 457387.3.2093_56.peg or 457387.3.2248_56.peg

77. Desmethylnoralfentanil Glucuronide (AM6 Glucuronide) beta-glucuronidase  extracellular, periplasmatic
   Desmethylnoralfentanil Glucuronide (AM6 Glucuronide) + H2O → Desmethylnoralfentanil (AM6) + D-glucuronate + H+  (periplasm)

78. Carboxylamiodarone Glucuronide (M19) beta-glucuronidase
   Carboxylamiodarone Glucuronide (M19) + H2O → Carboxylamiodarone (M12) + D-glucuronate + H+  (cytosol)
   Genes: 457387.3.2093_56.peg or 457387.3.2248_56.peg

79. Carboxylamiodarone Glucuronide (M19) beta-glucuronidase  extracellular, periplasmatic
   Carboxylamiodarone Glucuronide (M19) + H2O → Carboxylamiodarone (M12) + D-glucuronate + H+  (periplasm)

80. Amiodarone Glucuronide (M16) beta-glucuronidase
   Amiodarone Glucuronide (M16) + H2O → Amiodarone + D-glucuronate + H+  (cytosol)
   Genes: 457387.3.2093_56.peg or 457387.3.2248_56.peg

81. Amiodarone Glucuronide (M16) beta-glucuronidase  extracellular, periplasmatic
   Amiodarone Glucuronide (M16) + H2O → Amiodarone + D-glucuronate + H+  (periplasm)

82. Amantadine M6 Glucuronide beta-glucuronidase
   Amantadine M6 Glucuronide + H2O → Oxidation Product Of M3 M6 + D-glucuronate  (cytosol)
   Genes: 457387.3.2093_56.peg or 457387.3.2248_56.peg

83. Amantadine M6 Glucuronide beta-glucuronidase  extracellular, periplasmatic
   Amantadine M6 Glucuronide + H2O → Oxidation Product Of M3 M6 + D-glucuronate  (periplasm)

84. 4-Aminobenzoylglycine Glucuronide beta-glucuronidase
   4-Aminobenzoylglycine Glucuronide + H2O → 4-Aminobenzoylglycine + D-glucuronate  (cytosol)
   Genes: 457387.3.2093_56.peg or 457387.3.2248_56.peg

85. 4-Aminobenzoylglycine Glucuronide beta-glucuronidase  extracellular, periplasmatic
   4-Aminobenzoylglycine Glucuronide + H2O → 4-Aminobenzoylglycine + D-glucuronate  (periplasm)

86. atorvastatin-acyl-glucuronide / G2 beta-glucuronidase
   atorvastatin-acyl-glucuronide / G2 → atorvastatin-lactone + D-glucuronate  (cytosol)
   Genes: 457387.3.2093_56.peg or 457387.3.2248_56.peg

87. atorvastatin-acyl-glucuronide / G2 beta-glucuronidase  extracellular, periplasmatic
   atorvastatin-acyl-glucuronide / G2 → atorvastatin-lactone + D-glucuronate  (periplasm)

88. atorvastatin-ether-glucuronide -G1 beta-glucuronidase
   atorvastatin-ether-glucuronide -G1 + 2 H2O → atorvastatin-acid + 2 D-glucuronate  (cytosol)
   Genes: 457387.3.2093_56.peg or 457387.3.2248_56.peg

89. atorvastatin-ether-glucuronide -G1 beta-glucuronidase  extracellular, periplasmatic
   atorvastatin-ether-glucuronide -G1 + 2 H2O → atorvastatin-acid + 2 D-glucuronate  (periplasm)

90. atorvastatin-lactone-ether-glucuronide / G3 beta-glucuronidase
   atorvastatin-lactone-ether-glucuronide / G3 + H2O → atorvastatin-lactone + D-glucuronate  (cytosol)
   Genes: 457387.3.2093_56.peg or 457387.3.2248_56.peg

91. atorvastatin-lactone-ether-glucuronide / G3 beta-glucuronidase  extracellular, periplasmatic
   atorvastatin-lactone-ether-glucuronide / G3 + H2O → atorvastatin-lactone + D-glucuronate  (periplasm)

92. Bis-(P-Hydroxy-Phenyl)-Pyridyl-2-Methane Glucuronide beta-glucuronidase
   Bis-(P-Hydroxy-Phenyl)-Pyridyl-2-Methane Glucuronide + H2O → (Bis-(P-Hydroxyphenyl)-Pyridyl-2-Methane + D-glucuronate + H+  (cytosol)
   Genes: 457387.3.2093_56.peg or 457387.3.2248_56.peg

93. Bis-(P-Hydroxy-Phenyl)-Pyridyl-2-Methane Glucuronide beta-glucuronidase  extracellular, periplasmatic
   Bis-(P-Hydroxy-Phenyl)-Pyridyl-2-Methane Glucuronide + H2O → (Bis-(P-Hydroxyphenyl)-Pyridyl-2-Methane + D-glucuronate + H+  (periplasm)

94. BILR M10 beta-glucuronidase
   BILR M10 + H2O → BILR 355 + D-glucuronate + H+  (cytosol)
   Genes: 457387.3.2093_56.peg or 457387.3.2248_56.peg

95. BILR M10 beta-glucuronidase  extracellular, periplasmatic
   BILR M10 + H2O → BILR 355 + D-glucuronate + H+  (periplasm)

96. BILR M12 beta-glucuronidase
   BILR M12 + H2O → BILR M7 + D-glucuronate + H+  (cytosol)
   Genes: 457387.3.2093_56.peg or 457387.3.2248_56.peg

97. BILR M12 beta-glucuronidase  extracellular, periplasmatic
   BILR M12 + H2O → BILR M7 + D-glucuronate + H+  (periplasm)

98. BILR M15 beta-glucuronidase
   BILR M15 + H2O → BILR M14 + D-glucuronate + H+  (cytosol)
   Genes: 457387.3.2093_56.peg or 457387.3.2248_56.peg

99. BILR M15 beta-glucuronidase  extracellular, periplasmatic
   BILR M15 + H2O → BILR M14 + D-glucuronate + H+  (periplasm)

100. BILR M16 beta-glucuronidase
   BILR M16 + H2O → BILR 355 + D-glucuronate + H+  (cytosol)
   Genes: 457387.3.2093_56.peg or 457387.3.2248_56.peg

101. BILR M16 beta-glucuronidase  extracellular, periplasmatic
   BILR M16 + H2O → BILR 355 + D-glucuronate + H+  (periplasm)

102. Bosentan Glucuronide beta-glucuronidase
   Bosentan Glucuronide + H2O → Bosentan + D-glucuronate + H+  (cytosol)
   Genes: 457387.3.2093_56.peg or 457387.3.2248_56.peg

103. Bosentan Glucuronide beta-glucuronidase  extracellular, periplasmatic
   Bosentan Glucuronide + H2O → Bosentan + D-glucuronate + H+  (periplasm)

104. Benzoic Acid Glucuronide beta-glucuronidase
   Benzoic Acid Glucuronide + H2O → benzoate + D-glucuronate + H+  (cytosol)
   Genes: 457387.3.2093_56.peg or 457387.3.2248_56.peg

105. Benzoic acid glucuronide beta-glucuronidase  extracellular, periplasmatic
   Benzoic Acid Glucuronide + H2O → benzoate + D-glucuronate + H+  (periplasm)

106. S-carboxy ibuprofen beta-glucuronidase
   S-carboxy ibuprofen glucuronide + H2O → S-carboxy ibuprofen + D-glucuronate + H+  (cytosol)
   Genes: 457387.3.2093_56.peg or 457387.3.2248_56.peg

107. S-carboxy ibuprofen beta-glucuronidase  extracellular, periplasmatic
   S-carboxy ibuprofen glucuronide + H2O → S-carboxy ibuprofen + D-glucuronate + H+  (periplasm)

108. Carbamazepine Glucuronide beta-glucuronidase
   Carbamazepine Glucuronide + H2O → Carbamazepine + D-glucuronate  (cytosol)
   Genes: 457387.3.2093_56.peg or 457387.3.2248_56.peg

109. Carbamazepine Glucuronide beta-glucuronidase  extracellular, periplasmatic
   Carbamazepine Glucuronide + H2O → Carbamazepine + D-glucuronate  (periplasm)

110. CD6168 Glucuronide beta-glucuronidase
   CD6168 Glucuronide + H2O → CD6168 + D-glucuronate + 2 H+  (cytosol)
   Genes: 457387.3.2093_56.peg or 457387.3.2248_56.peg

111. CD6168 Glucuronide beta-glucuronidase  extracellular, periplasmatic
   CD6168 Glucuronide + H2O → CD6168 + D-glucuronate + 2 H+  (periplasm)

112. Chloramphenicol 3-Glucuronide beta-glucuronidase
   Chloramphenicol 3-Glucuronide + H2O → Chloramphenicol + D-glucuronate  (cytosol)
   Genes: 457387.3.2093_56.peg or 457387.3.2248_56.peg

113. Chloramphenicol Microbiota nitroreduction
   Chloramphenicol + H+ + NADPH ⇌ H2O + NADP+ + Nitrosochloramphenicol  (cytosol)
   Genes: 457387.3.2951.peg or 457387.3.3416.peg

114. Chloramphenicol 3-Glucuronide beta-glucuronidase  extracellular, periplasmatic
   Chloramphenicol 3-Glucuronide + H2O → Chloramphenicol + D-glucuronate  (periplasm)

115. Carboxycelecoxib Glucuronide beta-glucuronidase
   Carboxycelecoxib Glucuronide + H2O → Carboxycelecoxib + D-glucuronate + H+  (cytosol)
   Genes: 457387.3.2093_56.peg or 457387.3.2248_56.peg

116. Carboxycelecoxib Glucuronide beta-glucuronidase  extracellular, periplasmatic
   Carboxycelecoxib Glucuronide + H2O → Carboxycelecoxib + D-glucuronate + H+  (periplasm)

117. Celecoxib Glucuronide beta-glucuronidase
   Celecoxib Glucuronide + H2O → Celecoxib + D-glucuronate  (cytosol)
   Genes: 457387.3.2093_56.peg or 457387.3.2248_56.peg

118. Celecoxib Glucuronide beta-glucuronidase  extracellular, periplasmatic
   Celecoxib Glucuronide + H2O → Celecoxib + D-glucuronate  (periplasm)

119. Clopidogrel Acyl-Beta-D-Glucuronide beta-glucuronidase
   Clopidogrel Acyl-Beta-D-Glucuronide + H2O → Clopidogrel Carboxylic Acid + D-glucuronate  (cytosol)
   Genes: 457387.3.2093_56.peg or 457387.3.2248_56.peg

120. Clopidogrel Acyl-Beta-D-Glucuronide beta-glucuronidase  extracellular, periplasmatic
   Clopidogrel Acyl-Beta-D-Glucuronide + H2O → Clopidogrel Carboxylic Acid + D-glucuronate  (periplasm)

121. cerivastatin-M1-glucuronide beta-glucuronidase
   cerivastatin-M1-glucuronide + H2O → cerivastatin-M1 + D-glucuronate  (cytosol)
   Genes: 457387.3.2093_56.peg or 457387.3.2248_56.peg

122. cerivastatin-M1-glucuronide beta-glucuronidase  extracellular, periplasmatic
   cerivastatin-M1-glucuronide + H2O → cerivastatin-M1 + D-glucuronate  (periplasm)

123. cerivastatin-M23-glucuronide beta-glucuronidase
   cerivastatin-M23-glucuronide + H2O → cerivastatin-M23 + D-glucuronate  (cytosol)
   Genes: 457387.3.2093_56.peg or 457387.3.2248_56.peg

124. cerivastatin-M23-glucuronide beta-glucuronidase  extracellular, periplasmatic
   cerivastatin-M23-glucuronide + H2O → cerivastatin-M23 + D-glucuronate  (periplasm)

125. Clonazepam Microbiota nitroreduction
   Clonazepam + 3 H+ + 3 NADPH ⇌ 7-Aminoclonazepam + 2 H2O + 3 NADP+  (cytosol)
   Genes: 457387.3.2951.peg or 457387.3.3416.peg

126. Deaminated Amiodarone Glucuronide (M14) beta-glucuronidase
   Deaminated Amiodarone Glucuronide (M14) + H2O → Deaminated Amiodarone (M5) + D-glucuronate  (cytosol)
   Genes: 457387.3.2093_56.peg or 457387.3.2248_56.peg

127. Deaminated Amiodarone Glucuronide (M14) beta-glucuronidase  extracellular, periplasmatic
   Deaminated Amiodarone Glucuronide (M14) + H2O → Deaminated Amiodarone (M5) + D-glucuronate  (periplasm)

128. Diclofenac Acyl Glucuronide beta-glucuronidase
   Diclofenac Acyl Glucuronide + H2O → Diclofenac + D-glucuronate + H+  (cytosol)
   Genes: 457387.3.2093_56.peg or 457387.3.2248_56.peg

129. Diclofenac Acyl Glucuronide beta-glucuronidase  extracellular, periplasmatic
   Diclofenac Acyl Glucuronide + H2O → Diclofenac + D-glucuronate + H+  (periplasm)

130. Di-N-Desethylamiodarone Glucuronide Conjugate (DDEA_Glc) beta-glucuronidase
   Di-N-Desethylamiodarone Glucuronide Conjugate (DDEA_Glc) + H2O → Di-N-Desethylamiodarone (DDEA) + D-glucuronate  (cytosol)
   Genes: 457387.3.2093_56.peg or 457387.3.2248_56.peg

131. Di-N-Desethylamiodarone Glucuronide Conjugate (DDEA_Glc) beta-glucuronidase  extracellular, periplasmatic
   Di-N-Desethylamiodarone Glucuronide Conjugate (DDEA_Glc) + H2O → Di-N-Desethylamiodarone (DDEA) + D-glucuronate  (periplasm)

132. Desmethylastemozole Glucuronide beta-glucuronidase
   Desmethylastemozole Glucuronide + H2O → Desmethylastemizole + D-glucuronate  (cytosol)
   Genes: 457387.3.2093_56.peg or 457387.3.2248_56.peg

133. Desmethylastemozole Glucuronide beta-glucuronidase  extracellular, periplasmatic
   Desmethylastemozole Glucuronide + H2O → Desmethylastemizole + D-glucuronate  (periplasm)

134. Cytidine Deaminase (Gemcitabine)
   Gemcitabine + H2O + H+ → 2,2-Difluorodeoxyuridine + Ammonium  (cytosol)
   Genes: 457387.3.4068.peg

135. Digoxin 16-Glucuronide beta-glucuronidase
   Digoxin 16-Glucuronide + H2O → Digoxin + D-glucuronate + H+  (cytosol)
   Genes: 457387.3.2093_56.peg or 457387.3.2248_56.peg

136. Digoxin 16-Glucuronide beta-glucuronidase  extracellular, periplasmatic
   Digoxin 16-Glucuronide + H2O → Digoxin + D-glucuronate + H+  (periplasm)

137. Deleobuvir Glucuronide beta-glucuronidase
   Deleobuvir Glucuronide + H2O → Deleobuvir + D-glucuronate + 2 H+  (cytosol)
   Genes: 457387.3.2093_56.peg or 457387.3.2248_56.peg

138. Deleobuvir Glucuronide beta-glucuronidase  extracellular, periplasmatic
   Deleobuvir Glucuronide + H2O → Deleobuvir + D-glucuronate + 2 H+  (periplasm)

139. Donepezil Metabolite M11 beta-glucuronidase
   Donepezil Metabolite M11 + H2O → 6-O-Desmethyldonepezil + D-glucuronate  (cytosol)
   Genes: 457387.3.2093_56.peg or 457387.3.2248_56.peg

140. Donepezil Metabolite M11 beta-glucuronidase  extracellular, periplasmatic
   Donepezil Metabolite M11 + H2O → 6-O-Desmethyldonepezil + D-glucuronate  (periplasm)

141. Donepezil Metabolite M12 beta-glucuronidase
   Donepezil Metabolite M12 + H2O → 5-O-Desmethyl Donepezil + D-glucuronate  (cytosol)
   Genes: 457387.3.2093_56.peg or 457387.3.2248_56.peg

142. Donepezil Metabolite M12 beta-glucuronidase  extracellular, periplasmatic
   Donepezil Metabolite M12 + H2O → 5-O-Desmethyl Donepezil + D-glucuronate  (periplasm)

143. Donepezil Metabolite M13 beta-glucuronidase
   Donepezil Metabolite M13 + H2O → Donepezil Metabolite M9 + D-glucuronate  (cytosol)
   Genes: 457387.3.2093_56.peg or 457387.3.2248_56.peg

144. Donepezil Metabolite M13 beta-glucuronidase  extracellular, periplasmatic
   Donepezil Metabolite M13 + H2O → Donepezil Metabolite M9 + D-glucuronate  (periplasm)

145. Donepezil Metabolite M14 beta-glucuronidase
   Donepezil Metabolite M14 + H2O → Donepezil Metabolite M9 + D-glucuronate  (cytosol)
   Genes: 457387.3.2093_56.peg or 457387.3.2248_56.peg

146. Donepezil Metabolite M14 beta-glucuronidase  extracellular, periplasmatic
   Donepezil Metabolite M14 + H2O → Donepezil Metabolite M9 + D-glucuronate  (periplasm)

147. Etravarine Dihydroxylated Glucuronide beta-glucuronidase
   Etravarine Dihydroxylated Glucuronide + H2O → Etravarine Dihydroxylated (M4, M5, M6) + D-glucuronate + H+  (cytosol)
   Genes: 457387.3.2093_56.peg or 457387.3.2248_56.peg

148. Etravarine Dihydroxylated Glucuronide beta-glucuronidase  extracellular, periplasmatic
   Etravarine Dihydroxylated Glucuronide + H2O → Etravarine Dihydroxylated (M4, M5, M6) + D-glucuronate + H+  (periplasm)

149. Dihydroxyvoriconazole Glucuronide beta-glucuronidase
   Dihydroxyvoriconazole Glucuronide + H2O → Dihydroxyvoriconazole + D-glucuronate + H+  (cytosol)
   Genes: 457387.3.2093_56.peg or 457387.3.2248_56.peg

150. Dihydroxyvoriconazole Glucuronide beta-glucuronidase  extracellular, periplasmatic
   Dihydroxyvoriconazole Glucuronide + H2O → Dihydroxyvoriconazole + D-glucuronate + H+  (periplasm)

151. Dextrorphan O-Glucuronide beta-glucuronidase
   Dextrorphan O-Glucuronide + H2O → Dextrorphan + D-glucuronate + H+  (cytosol)
   Genes: 457387.3.2093_56.peg or 457387.3.2248_56.peg

152. Dextrorphan O-Glucuronide beta-glucuronidase  extracellular, periplasmatic
   Dextrorphan O-Glucuronide + H2O → Dextrorphan + D-glucuronate + H+  (periplasm)

153. Efavirenz Glucuronide beta-glucuronidase
   Efavirenz Glucuronide + H2O → Efavirenz + D-glucuronate + H+  (cytosol)
   Genes: 457387.3.2093_56.peg or 457387.3.2248_56.peg

154. Efavirenz Glucuronide beta-glucuronidase  extracellular, periplasmatic
   Efavirenz Glucuronide + H2O → Efavirenz + D-glucuronate + H+  (periplasm)

155. Eltrombopag Glucuronide (M2) beta-glucuronidase
   Eltrombopag Glucuronide (M2) + H2O → Eltrombopag + D-glucuronate + H+  (cytosol)
   Genes: 457387.3.2093_56.peg or 457387.3.2248_56.peg

156. Eltrombopag Glucuronide (M2) beta-glucuronidase  extracellular, periplasmatic
   Eltrombopag Glucuronide (M2) + H2O → Eltrombopag + D-glucuronate + H+  (periplasm)

157. Eltrombopag M4 (Glucuronide Conjugate) beta-glucuronidase
   Eltrombopag M4 (Glucuronide Conjugate) + H2O → D-glucuronate + H+ + Sb_Y (Intermediate Of M4)  (cytosol)
   Genes: 457387.3.2093_56.peg or 457387.3.2248_56.peg

158. Eltrombopag M4 (Glucuronide Conjugate) beta-glucuronidase  extracellular, periplasmatic
   Eltrombopag M4 (Glucuronide Conjugate) + H2O → D-glucuronate + H+ + Sb_Y (Intermediate Of M4)  (periplasm)

159. Estradiol-17-glucuronide beta-glucuronidase
   17beta-estradiol 3-glucosiduronic acid + H2O → Estradiol c + D-glucuronate + H+  (cytosol)
   Genes: 457387.3.2093_56.peg or 457387.3.2248_56.peg

160. Estradiol-17-glucuronide beta-glucuronidase  extracellular, periplasmatic
   17beta-estradiol 3-glucosiduronic acid + H2O → Estradiol c + D-glucuronate + H+  (periplasm)

161. Estriol-16-glucuronide beta-glucuronidase
   16-Glucuronide-estriol + H2O → Estriol c + D-glucuronate + H+  (cytosol)
   Genes: 457387.3.2093_56.peg or 457387.3.2248_56.peg

162. Estriol-16-glucuronide beta-glucuronidase  extracellular, periplasmatic
   16-Glucuronide-estriol + H2O → Estriol c + D-glucuronate + H+  (periplasm)

163. Estrone-3-glucuronide beta-glucuronidase
   estrone 3-glucosiduronic acid + H2O → Estrone cytosol + D-glucuronate + H+  (cytosol)
   Genes: 457387.3.2093_56.peg or 457387.3.2248_56.peg

164. Estrone-3-glucuronide beta-glucuronidase  extracellular, periplasmatic
   estrone 3-glucosiduronic acid + H2O → Estrone cytosol + D-glucuronate + H+  (periplasm)

165. Ezetimibe Glucuronide beta-glucuronidase
   Ezetimibe Glucuronide + H2O → Ezetimibe + D-glucuronate  (cytosol)
   Genes: 457387.3.2093_56.peg or 457387.3.2248_56.peg

166. Ezetimibe Glucuronide beta-glucuronidase  extracellular, periplasmatic
   Ezetimibe Glucuronide + H2O → Ezetimibe + D-glucuronate  (periplasm)

167. fluvstatin-glucuronide beta-glucuronidase
   fluvstatin-glucuronide + H2O → fluvastatin + D-glucuronate  (cytosol)
   Genes: 457387.3.2093_56.peg or 457387.3.2248_56.peg

168. fluvstatin-glucuronide beta-glucuronidase  extracellular, periplasmatic
   fluvstatin-glucuronide + H2O → fluvastatin + D-glucuronate  (periplasm)

169. des-isopropyl-dihydro-fluvastatin-tetranor-glucuronide beta-glucuronidase
   des-isopropyl-dihydro-fluvastatin-tetranor-glucuronide + H2O → des-isopropyl-dihydro-fluvastatin-tetranor + D-glucuronate  (cytosol)
   Genes: 457387.3.2093_56.peg or 457387.3.2248_56.peg

170. des-isopropyl-dihydro-fluvastatin-tetranor-glucuronide beta-glucuronidase  extracellular, periplasmatic
   des-isopropyl-dihydro-fluvastatin-tetranor-glucuronide + H2O → des-isopropyl-dihydro-fluvastatin-tetranor + D-glucuronate  (periplasm)

171. B-Galactosidase (Lactulose), Extracellular, periplasmatic
   H2O + Lactulose → D-Fructose + D-Galactose  (periplasm)

172. Glycocholate hydrolysis by bile salt hydrolase (EC 3.5.1.24), periplasmatic
   glycocholate + H2O → Cholate + Glycine + H+  (periplasm)

173. Galantamine Glucuronide beta-glucuronidase
   Galantamine Glucuronide + H2O → D-glucuronate + Galantamine  (cytosol)
   Genes: 457387.3.2093_56.peg or 457387.3.2248_56.peg

174. Galantamine Glucuronide beta-glucuronidase  extracellular, periplasmatic
   Galantamine Glucuronide + H2O → D-glucuronate + Galantamine  (periplasm)

175. Gemfibrozil 1-O-Beta-Glucuronide beta-glucuronidase
   Gemfibrozil 1-O-Beta-Glucuronide + H2O → D-glucuronate + Gemfibrozil + H+  (cytosol)
   Genes: 457387.3.2093_56.peg or 457387.3.2248_56.peg

176. Gemfibrozil 1-O-Beta-Glucuronide beta-glucuronidase  extracellular, periplasmatic
   Gemfibrozil 1-O-Beta-Glucuronide + H2O → D-glucuronate + Gemfibrozil + H+  (periplasm)

177. M3 Glucuronide beta-glucuronidase
   M3 Glucuronide + H2O → D-glucuronate + Gemfibrozil M3 (Benzoic Acid Metabolite) + H+  (cytosol)
   Genes: 457387.3.2093_56.peg or 457387.3.2248_56.peg

178. M3 Glucuronide beta-glucuronidase  extracellular, periplasmatic
   M3 Glucuronide + H2O → D-glucuronate + Gemfibrozil M3 (Benzoic Acid Metabolite) + H+  (periplasm)